Path2Models BMID000000140535: Lysine biosynthesis
Organism: Thermotoga maritima (strain ATCC 43589 / MSB8 / DSM 3109 / JCM 10099)
18 reactions and 25 genes.
The model assigns no subsystems; reactions are grouped by the KEGG pathway of their KEGG reaction, so a group may be only a fragment of its pathway. Arrows are two-way because the pipeline did not curate directions.

1. ATP:L-aspartate 4-phosphotransferase, EC 2.7.2.4
   ATP + L-aspartate(1-) <=> 4-phosphonato-L-aspartic acid(2-) + ADP  (intracellular)
   Genes: TM0547 or TM1518 or MetaCyc_GC6P_571_MONOMER or MetaCyc_GC6P_1558_MONOMER

2. L-Aspartate-4-semialdehyde:NADP+ oxidoreductase (phosphorylating), EC 1.2.1.11
   H(+) + 4-phosphonato-L-aspartic acid(2-) + NADPH <=> L-aspartate 4-semialdehyde + NADP(+) + phosphate  (intracellular)
   Genes: TM1523 or MetaCyc_GC6P_1563_MONOMER

3. L-Homoserine:NAD+ oxidoreductase, EC 1.1.1.3
   H(+) + NADH(2-) + L-aspartate 4-semialdehyde <=> L-homoserine zwitterion + NAD(+)  (intracellular)
   Genes: TM0547

4. L-homoserine:NADP+ oxidoreductase, EC 1.1.1.3
   H(+) + L-aspartate 4-semialdehyde + NADPH <=> L-homoserine zwitterion + NADP(+)  (intracellular)
   Genes: TM0547 or MetaCyc_GC6P_571_MONOMER

5. 2,3,4,5-Tetrahydrodipicolinate:NADP+ oxidoreductase, EC 1.3.1.26
   H(+) + NADPH + (S)-2,3-dihydrodipicolinate <=> (S)-2,3,4,5-tetrahydrodipicolinate(2-) + NADP(+)  (intracellular)
   Genes: TM1520

6. 2,3,4,5-Tetrahydrodipicolinate:NAD+ oxidoreductase, EC 1.3.1.26
   H(+) + NADH(2-) + (S)-2,3-dihydrodipicolinate <=> (S)-2,3,4,5-tetrahydrodipicolinate(2-) + NAD(+)  (intracellular)
   Genes: TM1520

7. Succinyl-CoA:2,3,4,5-tetrahydropyridine-2,6-dicarboxylate N-succinyltransferase, EC 2.3.1.117
   H2O + (S)-2,3,4,5-tetrahydrodipicolinate(2-) + succinyl-CoA(5-) <=> CoA + L-2-succinylamino-6-oxoheptanedioate(3-)  (intracellular)
   Genes: TM1519

8. N-Succinyl-L-2,6-diaminoheptanedioate:2-oxoglutarate amino-transferase, EC 2.6.1.17
   L-2-succinylamino-6-oxoheptanedioate(3-) + L-glutamate <=> N-(3-carboxylatopropionyl)-LL-2,6-diaminopimelate(2-) + 2-oxoglutarate  (intracellular)
   Genes: TM1785 or MetaCyc_GC6P_1835_MONOMER

9. N-Succinyl-LL-2,6-diaminoheptanedioate amidohydrolase, EC 3.5.1.18
   succinate(2-) + (2S,6S)-2,6-diaminopimelic acid dizwitterion <=> N-(3-carboxylatopropionyl)-LL-2,6-diaminopimelate(2-) + H2O  (intracellular)
   Genes: TM1666 or MetaCyc_GC6P_1712_MONOMER

10. R04336, EC 3.5.99.-
   H(+) + H2O + (S)-2,3,4,5-tetrahydrodipicolinate(2-) <=> (S)-2-amino-6-oxopimelate  (intracellular)

11. L-aspartate-4-semialdehyde hydro-lyase [adding pyruvate and cyclizing; (2S,4S)-4-hydroxy-2,3,4,5-tetrahydrodipicolinate-forming], EC 4.3.3.-, 4.3.3.7
   pyruvate + L-aspartate 4-semialdehyde <=> H(+) + H2O + (4S)-4-hydroxy-2,3,4,5-tetrahydro-(2S)-dipicolinate  (intracellular)
   Genes: TM1521 or MetaCyc_GC6P_1561_MONOMER

12. UDP-N-acetylmuramoyl-L-alanyl-D-glutamyl-meso-2,6-diaminoheptanedioate:D-alanyl-D-alanine ligase(ADP-forming), EC 6.3.2.10, 6.3.2.15
   H(+) + UDP-N-acetylmuramoyl-L-alanyl-D-glutamyl-6-carboxy-L-lysyl-D-alanyl-D-alanine + ADP + phosphate <=> UDP-N-acetylmuramoyl-L-alanyl-D-gamma-glutamyl-meso-2,6-diaminoheptanedioate(4-) + ATP + D-alanyl-D-alanine  (intracellular)
   Genes: TM0236 or MetaCyc_GC6P_249_MONOMER

13. UDP-N-acetylmuramoyl-L-alanyl-D-glutamate:(L)-meso-2,6-diaminoheptanedioate gamma-ligase (ADP-forming), EC 6.3.2.13
   H(+) + UDP-N-acetylmuramoyl-L-alanyl-D-gamma-glutamyl-meso-2,6-diaminoheptanedioate(4-) + ADP + phosphate <=> ATP + meso-2,6-diaminopimelic acid dizwitterion + UDP-N-acetylmuramoyl-L-alanyl-D-glutamate(4-)  (intracellular)
   Genes: TM0237 or MetaCyc_GC6P_250_MONOMER

14. LL-2,6-Diaminoheptanedioate 2-epimerase, EC 5.1.1.7
   (2S,6S)-2,6-diaminopimelic acid dizwitterion <=> meso-2,6-diaminopimelic acid dizwitterion  (intracellular)
   Genes: TM1522 or MetaCyc_GC6P_1562_MONOMER

15. meso-2,6-diaminoheptanedioate carboxy-lyase (L-lysine-forming), EC 4.1.1.20
   H(+) + meso-2,6-diaminopimelic acid dizwitterion <=> CO(2) + L-lysinium(1+)  (intracellular)
   Genes: TM1517 or MetaCyc_GC6P_1557_MONOMER

16. N6-Acetyl-LL-2,6-diaminoheptanedioate amidohydrolase, EC 3.5.1.47
   acetate + (2S,6S)-2,6-diaminopimelic acid dizwitterion <=> N-acetyl-LL-2,6-diaminopimelate(1-) + H2O  (intracellular)
   Genes: TM1516

17. Homoisocitrate hydro-lyase, EC 4.2.1.114, 4.2.1.36
   H2O + but-1-ene-1,2,4-tricarboxylate <=> (1R,2S)-homoisocitrate  (intracellular)
   Genes: TM0291 or TM0292

18. 2-Hydroxybutane-1,2,4-tricarboxylate hydro-lyase, EC 4.2.1.114, 4.2.1.36, 4.2.1.79
   H2O + but-1-ene-1,2,4-tricarboxylate <=> (2R)-homocitrate  (intracellular)
   Genes: TM0291 or TM0292

Genes: TM0547, TM1518, MetaCyc_GC6P_571_MONOMER, MetaCyc_GC6P_1558_MONOMER, TM1523, MetaCyc_GC6P_1563_MONOMER, TM0236, MetaCyc_GC6P_249_MONOMER, TM1521, MetaCyc_GC6P_1561_MONOMER, TM1520, TM1519, TM1785, MetaCyc_GC6P_1835_MONOMER, TM1516, TM1666, MetaCyc_GC6P_1712_MONOMER, TM1522, MetaCyc_GC6P_1562_MONOMER, TM1517, MetaCyc_GC6P_1557_MONOMER, TM0291, TM0292, TM0237, MetaCyc_GC6P_250_MONOMER